Fatty acid synthesis in Bacteroides fragilis CL03T00C08
Subsystem of AGORA2 Bacteroides fragilis CL03T00C08, a genome-scale metabolic model of Bacteroides fragilis CL03T00C08, version 2.01. It holds 108 reactions and 18 genes.

1. 2-methylpropionyl-ACPmalonyl-[acyl-carrier-protein] C-acyltransferase (decarboxylating), EC 2.3.1.41
   2-methylpropionyl-ACP,isobutyryl-ACP + H+ + Malonyl-[acyl-carrier protein] -> 4-methyl-3-oxo-pentanoyl-ACP + acyl carrier protein + CO2  (cytosol)
   Genes: HMPREF1066_RS20025 and (HMPREF1066_RS00695 or HMPREF1066_RS07040)

2. 4-methyl-3-oxo-pentanoyl-ACPNADP+ oxidoreductase, EC 1.1.1.100
   4-methyl-3-oxo-pentanoyl-ACP + H+ + NADPH <-> 4-methyl-3-hydroxy-pentanoyl-ACP + NADP+  (cytosol)
   Genes: HMPREF1066_RS04860 or HMPREF1066_RS12555 or HMPREF1066_RS00155

3. 3-methylbutanoyl-ACPmalonyl-[acyl-carrier-protein] C-acyltransferase (decarboxylating), EC 2.3.1.41
   3-methylbutanoyl-ACP,isovaleryl-ACP + H+ + Malonyl-[acyl-carrier protein] -> 5-methyl-3-oxo-hexanoyl-ACP + acyl carrier protein + CO2  (cytosol)
   Genes: (HMPREF1066_RS00695 or HMPREF1066_RS07040) and HMPREF1066_RS20025

4. 5-methyl-3-oxo-hexanoyl-ACPNADP+ oxidoreductase, EC 1.1.1.100
   5-methyl-3-oxo-hexanoyl-ACP + H+ + NADPH <-> 5-methyl-3-hydroxy-hexanoyl-ACP + NADP+  (cytosol)
   Genes: HMPREF1066_RS04860 or HMPREF1066_RS12555 or HMPREF1066_RS00155

5. 5-methyl-3-hydroxy-hexanoyl-ACP hydro-lyase, EC 4.2.1.59
   5-methyl-3-hydroxy-hexanoyl-ACP -> 5-methyl-trans-hex-2-enoyl-ACP + H2O  (cytosol)

6. 5-methyl-trans-hex-2-enoyl-ACPNAD+ oxidoreductase (A-specific), EC 1.3.1.9
   5-methyl-trans-hex-2-enoyl-ACP + H+ + NADH -> 5-methyl-hexanoyl-ACP + NAD+  (cytosol)
   Genes: HMPREF1066_RS16430

7. 5-methyl-hexanoyl-ACPmalonyl-[acyl-carrier-protein] C-acyltransferase (decarboxylating), EC 2.3.1.41
   5-methyl-hexanoyl-ACP + H+ + Malonyl-[acyl-carrier protein] -> 7-methyl-3-oxo-octanoyl-ACP + acyl carrier protein + CO2  (cytosol)
   Genes: (HMPREF1066_RS00695 or HMPREF1066_RS07040) and HMPREF1066_RS20025

8. 7-methyl-3-oxo-octanoyl-ACPNADP+ oxidoreductase, EC 1.1.1.100
   7-methyl-3-oxo-octanoyl-ACP + H+ + NADPH <-> 7-methyl-3-hydroxy-octanoyl-ACP + NADP+  (cytosol)
   Genes: HMPREF1066_RS04860 or HMPREF1066_RS12555 or HMPREF1066_RS00155

9. 7-methyl-3-hydroxy-octanoyl-ACP hydro-lyase, EC 4.2.1.59
   7-methyl-3-hydroxy-octanoyl-ACP -> 7-methyl-trans-oct-2-enoyl-ACP + H2O  (cytosol)

10. 7-methyl-trans-oct-2-enoyl-ACPNAD+ oxidoreductase (A-specific), EC 1.3.1.9
   7-methyl-trans-oct-2-enoyl-ACP + H+ + NADH -> 7-methyl-octanoyl-ACP + NAD+  (cytosol)
   Genes: HMPREF1066_RS16430

11. 7-methyl-octanoyl-ACPmalonyl-[acyl-carrier-protein] C-acyltransferase (decarboxylating), EC 2.3.1.41
   7-methyl-octanoyl-ACP + H+ + Malonyl-[acyl-carrier protein] -> 9-methyl-3-oxo-decanoyl-ACP + acyl carrier protein + CO2  (cytosol)
   Genes: (HMPREF1066_RS00695 or HMPREF1066_RS07040) and HMPREF1066_RS20025

12. 9-methyl-3-oxo-decanoyl-ACPNADP+ oxidoreductase, EC 1.1.1.100
   9-methyl-3-oxo-decanoyl-ACP + H+ + NADPH <-> 9-methyl-3-hydroxy-decanoyl-ACP + NADP+  (cytosol)
   Genes: HMPREF1066_RS00155 or HMPREF1066_RS04860 or HMPREF1066_RS12555

13. 9-methyl-3-hydroxy-decanoyl-ACP hydro-lyase, EC 4.2.1.59
   9-methyl-3-hydroxy-decanoyl-ACP -> 9-methyl-trans-dec-2-enoyl-ACP + H2O  (cytosol)

14. 9-methyl-trans-dec-2-enoyl-ACPNAD+ oxidoreductase (A-specific), EC 1.3.1.9
   9-methyl-trans-dec-2-enoyl-ACP + H+ + NADH -> 9-methyl-decanoyl-ACP + NAD+  (cytosol)
   Genes: HMPREF1066_RS16430

15. 9-methyl-decanoyl-ACPmalonyl-[acyl-carrier-protein] C-acyltransferase (decarboxylating), EC 2.3.1.41
   9-methyl-decanoyl-ACP + H+ + Malonyl-[acyl-carrier protein] -> 11-methyl-3-oxo-dodecanoyl-ACP + acyl carrier protein + CO2  (cytosol)
   Genes: HMPREF1066_RS20025 and (HMPREF1066_RS00695 or HMPREF1066_RS07040)

16. 11-methyl-3-oxo-dodecanoyl-ACPNADP+ oxidoreductase, EC 1.1.1.100
   11-methyl-3-oxo-dodecanoyl-ACP + H+ + NADPH <-> 11-methyl-3-hydroxy-dodecanoyl-ACP + NADP+  (cytosol)
   Genes: HMPREF1066_RS04860 or HMPREF1066_RS12555 or HMPREF1066_RS00155

17. 11-methyl-3-hydroxy-dodecanoyl-ACP hydro-lyase, EC 4.2.1.59
   11-methyl-3-hydroxy-dodecanoyl-ACP -> 11-methyl-trans-dodec-2-enoyl-ACP + H2O  (cytosol)

18. 11-methyl-trans-dodec-2-enoyl-ACPNAD+ oxidoreductase (A-specific), EC 1.3.1.9
   11-methyl-trans-dodec-2-enoyl-ACP + H+ + NADH -> 11-methyl-dodecanoyl-ACP + NAD+  (cytosol)
   Genes: HMPREF1066_RS16430

19. 11-methyl-dodecanoyl-ACPmalonyl-[acyl-carrier-protein] C-acyltransferase (decarboxylating), EC 2.3.1.41
   11-methyl-dodecanoyl-ACP + H+ + Malonyl-[acyl-carrier protein] -> 13-methyl-3-oxo-tetra-decanoyl-ACP + acyl carrier protein + CO2  (cytosol)
   Genes: HMPREF1066_RS20025 and (HMPREF1066_RS00695 or HMPREF1066_RS07040)

20. 13-methyl-3-oxo-tetra-decanoyl-ACPNADP+ oxidoreductase, EC 1.1.1.100
   13-methyl-3-oxo-tetra-decanoyl-ACP + H+ + NADPH <-> 13-methyl-3-hydroxy-tetra-decanoyl-ACP + NADP+  (cytosol)
   Genes: HMPREF1066_RS12555 or HMPREF1066_RS04860 or HMPREF1066_RS00155

21. 13-methyl-3-hydroxy-tetra-decanoyl-ACP hydro-lyase, EC 4.2.1.59
   13-methyl-3-hydroxy-tetra-decanoyl-ACP -> 13-methyl-trans-tetra-dec-2-enoyl-ACP + H2O  (cytosol)

22. 13-methyl-trans-tetra-dec-2-enoyl-ACPNAD+ oxidoreductase (A-specific), EC 1.3.1.9
   13-methyl-trans-tetra-dec-2-enoyl-ACP + H+ + NADH -> 13-methyl-tetra-decanoyl-ACP + NAD+  (cytosol)
   Genes: HMPREF1066_RS16430

23. 13-methyl-tetra-decanoyl-ACPmalonyl-[acyl-carrier-protein] C-acyltransferase (decarboxylating), EC 2.3.1.41
   13-methyl-tetra-decanoyl-ACP + H+ + Malonyl-[acyl-carrier protein] -> 15-methyl-3-oxo-hexa-decanoyl-ACP + acyl carrier protein + CO2  (cytosol)
   Genes: (HMPREF1066_RS07040 or HMPREF1066_RS00695) and HMPREF1066_RS20025

24. 15-methyl-3-oxo-hexa-decanoyl-ACPNADP+ oxidoreductase, EC 1.1.1.100
   15-methyl-3-oxo-hexa-decanoyl-ACP + H+ + NADPH <-> 15-methyl-3-hydroxy-hexa-decanoyl-ACP + NADP+  (cytosol)
   Genes: HMPREF1066_RS00155 or HMPREF1066_RS12555 or HMPREF1066_RS04860

25. 15-methyl-3-hydroxy-hexa-decanoyl-ACP hydro-lyase, EC 4.2.1.59
   15-methyl-3-hydroxy-hexa-decanoyl-ACP -> 15-methyl-trans-hexa-dec-2-enoyl-ACP + H2O  (cytosol)

26. 15-methyl-trans-hexa-dec-2-enoyl-ACPNAD+ oxidoreductase (A-specific), EC 1.3.1.9
   15-methyl-trans-hexa-dec-2-enoyl-ACP + H+ + NADH -> 15-methyl-hexa-decanoyl-ACP + NAD+  (cytosol)
   Genes: HMPREF1066_RS16430

27. 4-methyl-3-oxo-hexanoyl-ACPmalonyl-[acyl-carrier-protein] C-acyltransferase (decarboxylating), EC 2.3.1.41
   2-methylbutanoyl-ACP,2-methylbutyryl-ACP + H+ + Malonyl-[acyl-carrier protein] -> 4-methyl-3-oxo-hexanoyl-ACP + acyl carrier protein + CO2  (cytosol)
   Genes: HMPREF1066_RS20025 and (HMPREF1066_RS07040 or HMPREF1066_RS00695)

28. 4-methyl-3-oxo-hexanoyl-ACPNADP+ oxidoreductase, EC 1.1.1.100
   4-methyl-3-oxo-hexanoyl-ACP + H+ + NADPH <-> 4-methyl-3-hydroxy-hexanoyl-ACP + NADP+  (cytosol)
   Genes: HMPREF1066_RS00155 or HMPREF1066_RS04860 or HMPREF1066_RS12555

29. 4-methyl-3-hydroxy-hexanoyl-ACP hydro-lyase, EC 4.2.1.59
   4-methyl-3-hydroxy-hexanoyl-ACP -> 4-methyl-trans-hex-2-enoyl-ACP + H2O  (cytosol)

30. 4-methyl-trans-hex-2-enoyl-ACPNAD+ oxidoreductase (A-specific), EC 1.3.1.9
   4-methyl-trans-hex-2-enoyl-ACP + H+ + NADH -> 4-methyl-hexanoyl-ACP + NAD+  (cytosol)
   Genes: HMPREF1066_RS16430

31. 4-methyl-hexanoyl-ACPmalonyl-[acyl-carrier-protein] C-acyltransferase (decarboxylating), EC 2.3.1.41
   4-methyl-hexanoyl-ACP + H+ + Malonyl-[acyl-carrier protein] -> 6-methyl-3-oxo-octanoyl-ACP + acyl carrier protein + CO2  (cytosol)
   Genes: (HMPREF1066_RS07040 or HMPREF1066_RS00695) and HMPREF1066_RS20025

32. 6-methyl-3-oxo-octanoyl-ACPNADP+ oxidoreductase, EC 1.1.1.100
   6-methyl-3-oxo-octanoyl-ACP + H+ + NADPH <-> 6-methyl-3-hydroxy-octanoyl-ACP + NADP+  (cytosol)
   Genes: HMPREF1066_RS00155 or HMPREF1066_RS04860 or HMPREF1066_RS12555

33. 6-methyl-3-hydroxy-octanoyl-ACP hydro-lyase, EC 4.2.1.59
   6-methyl-3-hydroxy-octanoyl-ACP -> 6-methyl-trans-oct-2-enoyl-ACP + H2O  (cytosol)

34. 6-methyl-trans-oct-2-enoyl-ACPNAD+ oxidoreductase (A-specific), EC 1.3.1.9
   6-methyl-trans-oct-2-enoyl-ACP + H+ + NADH -> 6-methyl-octanoyl-ACP + NAD+  (cytosol)
   Genes: HMPREF1066_RS16430

35. 6-methyl-octanoyl-ACPmalonyl-[acyl-carrier-protein] C-acyltransferase (decarboxylating), EC 2.3.1.41
   6-methyl-octanoyl-ACP + H+ + Malonyl-[acyl-carrier protein] -> 8-methyl-3-oxo-decanoyl-ACP + acyl carrier protein + CO2  (cytosol)
   Genes: HMPREF1066_RS20025 and (HMPREF1066_RS07040 or HMPREF1066_RS00695)

36. 8-methyl-3-oxo-decanoyl-ACPNADP+ oxidoreductase, EC 1.1.1.100
   8-methyl-3-oxo-decanoyl-ACP + H+ + NADPH <-> 8-methyl-3-hydroxy-decanoyl-ACP + NADP+  (cytosol)
   Genes: HMPREF1066_RS04860 or HMPREF1066_RS12555 or HMPREF1066_RS00155

37. 8-methyl-3-hydroxy-decanoyl-ACP hydro-lyase, EC 4.2.1.59
   8-methyl-3-hydroxy-decanoyl-ACP -> 8-methyl-trans-dec-2-enoyl-ACP + H2O  (cytosol)

38. 8-methyl-trans-dec-2-enoyl-ACPNAD+ oxidoreductase (A-specific), EC 1.3.1.9
   8-methyl-trans-dec-2-enoyl-ACP + H+ + NADH -> 8-methyl-decanoyl-ACP + NAD+  (cytosol)
   Genes: HMPREF1066_RS16430

39. 8-methyl-decanoyl-ACPmalonyl-[acyl-carrier-protein] C-acyltransferase (decarboxylating), EC 2.3.1.41
   8-methyl-decanoyl-ACP + H+ + Malonyl-[acyl-carrier protein] -> 10-methyl-3-oxo-dodecanoyl-ACP + acyl carrier protein + CO2  (cytosol)
   Genes: HMPREF1066_RS20025 and (HMPREF1066_RS00695 or HMPREF1066_RS07040)

40. 10-methyl-3-oxo-dodecanoyl-ACPNADP+ oxidoreductase, EC 1.1.1.100
   10-methyl-3-oxo-dodecanoyl-ACP + H+ + NADPH <-> 10-methyl-3-hydroxy-dodecanoyl-ACP + NADP+  (cytosol)
   Genes: HMPREF1066_RS04860 or HMPREF1066_RS12555 or HMPREF1066_RS00155

41. 10-methyl-3-hydroxy-dodecanoyl-ACP hydro-lyase, EC 4.2.1.59
   10-methyl-3-hydroxy-dodecanoyl-ACP -> 10-methyl-trans-dodec-2-enoyl-ACP + H2O  (cytosol)

42. 10-methyl-trans-dodec-2-enoyl-ACPNAD+ oxidoreductase (A-specific), EC 1.3.1.9
   10-methyl-trans-dodec-2-enoyl-ACP + H+ + NADH -> 10-methyl-dodecanoyl-ACP + NAD+  (cytosol)
   Genes: HMPREF1066_RS16430

43. 10-methyl-dodecanoyl-ACPmalonyl-[acyl-carrier-protein] C-acyltransferase (decarboxylating), EC 2.3.1.41
   10-methyl-dodecanoyl-ACP + H+ + Malonyl-[acyl-carrier protein] -> 12-methyl-3-oxo-tetra-decanoyl-ACP + acyl carrier protein + CO2  (cytosol)
   Genes: (HMPREF1066_RS07040 or HMPREF1066_RS00695) and HMPREF1066_RS20025

44. 12-methyl-3-oxo-tetra-decanoyl-ACPNADP+ oxidoreductase, EC 1.1.1.100
   12-methyl-3-oxo-tetra-decanoyl-ACP + H+ + NADPH <-> 12-methyl-3-hydroxy-tetra-decanoyl-ACP + NADP+  (cytosol)
   Genes: HMPREF1066_RS00155 or HMPREF1066_RS12555 or HMPREF1066_RS04860

45. 12-methyl-3-hydroxy-tetra-decanoyl-ACP hydro-lyase, EC 4.2.1.59
   12-methyl-3-hydroxy-tetra-decanoyl-ACP -> 12-methyl-trans-tetra-dec-2-enoyl-ACP + H2O  (cytosol)

46. 12-methyl-trans-tetra-dec-2-enoyl-ACPNAD+ oxidoreductase (A-specific), EC 1.3.1.9
   12-methyl-trans-tetra-dec-2-enoyl-ACP + H+ + NADH -> 12-methyl-tetra-decanoyl-ACP + NAD+  (cytosol)
   Genes: HMPREF1066_RS16430

47. 12-methyl-tetra-decanoyl-ACPmalonyl-[acyl-carrier-protein] C-acyltransferase (decarboxylating), EC 2.3.1.41
   12-methyl-tetra-decanoyl-ACP + H+ + Malonyl-[acyl-carrier protein] -> 14-methyl-3-oxo-hexa-decanoyl-ACP + acyl carrier protein + CO2  (cytosol)
   Genes: (HMPREF1066_RS07040 or HMPREF1066_RS00695) and HMPREF1066_RS20025

48. 14-methyl-3-oxo-hexa-decanoyl-ACPNADP+ oxidoreductase, EC 1.1.1.100
   14-methyl-3-oxo-hexa-decanoyl-ACP + H+ + NADPH <-> 14-methyl-3-hydroxy-hexa-decanoyl-ACP + NADP+  (cytosol)
   Genes: HMPREF1066_RS00155 or HMPREF1066_RS12555 or HMPREF1066_RS04860

49. 14-methyl-3-hydroxy-hexa-decanoyl-ACP hydro-lyase, EC 4.2.1.59
   14-methyl-3-hydroxy-hexa-decanoyl-ACP -> 14-methyl-trans-hexa-dec-2-enoyl-ACP + H2O  (cytosol)

50. 14-methyl-trans-hexa-dec-2-enoyl-ACPNAD+ oxidoreductase (A-specific), EC 1.3.1.9
   14-methyl-trans-hexa-dec-2-enoyl-ACP + H+ + NADH -> 14-methyl-hexa-decanoyl-ACP + NAD+  (cytosol)
   Genes: HMPREF1066_RS16430

51. 10-methyl-trans-undec-2-enoyl-ACPNAD+ oxidoreductase (A-specific), EC 1.3.1.9
   10-methyl-trans-undec-2-enoyl-ACP + H+ + NADH -> 10-methyl-undecanoyl-ACP + NAD+  (cytosol)
   Genes: HMPREF1066_RS16430

52. 10-methyl-undecanoyl-ACPmalonyl-[acyl-carrier-protein] C-acyltransferase (decarboxylating), EC 2.3.1.41
   10-methyl-undecanoyl-ACP + H+ + Malonyl-[acyl-carrier protein] -> 12-methyl-3-oxo-tridecanoyl-ACP + acyl carrier protein + CO2  (cytosol)
   Genes: HMPREF1066_RS20025 and (HMPREF1066_RS00695 or HMPREF1066_RS07040)

53. 12-methyl-3-oxo-tridecanoyl-ACPNADP+ oxidoreductase, EC 1.1.1.100
   12-methyl-3-oxo-tridecanoyl-ACP + H+ + NADPH <-> 12-methyl-3-hydroxy-tridecanoyl-ACP + NADP+  (cytosol)
   Genes: HMPREF1066_RS12555 or HMPREF1066_RS04860 or HMPREF1066_RS00155

54. 12-methyl-trans-tridec-2-enoyl-ACPNAD+ oxidoreductase (A-specific), EC 1.3.1.9
   12-methyl-trans-tridec-2-enoyl-ACP + H+ + NADH -> 12-methyl-tridecanoyl-ACP + NAD+  (cytosol)
   Genes: HMPREF1066_RS16430

55. 12-methyl-tridecanoyl-ACPmalonyl-[acyl-carrier-protein] C-acyltransferase (decarboxylating), EC 2.3.1.41
   12-methyl-tridecanoyl-ACP + H+ + Malonyl-[acyl-carrier protein] -> 14-methyl-3-oxo-pentadecanoyl-ACP + acyl carrier protein + CO2  (cytosol)
   Genes: HMPREF1066_RS20025 and (HMPREF1066_RS07040 or HMPREF1066_RS00695)

56. 14-methyl-3-oxo-pentadecanoyl-ACPNADP+ oxidoreductase, EC 1.1.1.100
   14-methyl-3-oxo-pentadecanoyl-ACP + H+ + NADPH <-> 14-methyl-3-hydroxy-pentadecanoyl-ACP + NADP+  (cytosol)
   Genes: HMPREF1066_RS00155 or HMPREF1066_RS12555 or HMPREF1066_RS04860

57. 14-methyl-trans-pentadec-2-enoyl-ACPNAD+ oxidoreductase (A-specific), EC 1.3.1.9
   14-methyl-trans-pentadec-2-enoyl-ACP + H+ + NADH -> 14-methyl-pentadecanoyl-ACP + NAD+  (cytosol)
   Genes: HMPREF1066_RS16430

58. enoyl-[acyl-carrier-protein] reductase (NADH) (n-C16:0), EC 1.3.1.9
   H+ + NADH + trans-Hexadec-2-enoyl-[acyl-carrier protein] -> NAD+ + Palmitoyl-ACP (n-C16:0ACP)  (cytosol)
   Genes: HMPREF1066_RS16430

59. 3-oxoacyl-[acyl-carrier-protein] synthase (n-C18:0), EC 2.3.1.41
   H+ + Malonyl-[acyl-carrier protein] + Palmitoyl-ACP (n-C16:0ACP) -> 3-Oxooctadecanoyl-[acyl-carrier protein] + acyl carrier protein + CO2  (cytosol)
   Genes: (HMPREF1066_RS07040 or HMPREF1066_RS00695) and HMPREF1066_RS20025

60. 3-oxoacyl-[acyl-carrier-protein] reductase (n-C18:0), EC 1.1.1.100
   3-Oxooctadecanoyl-[acyl-carrier protein] + H+ + NADPH <-> (R)-3-Hydroxyoctadecanoyl-[acyl-carrier protein] + NADP+  (cytosol)
   Genes: HMPREF1066_RS00155 or HMPREF1066_RS12555 or HMPREF1066_RS04860

61. enoyl-[acyl-carrier-protein] reductase (NADH) (n-C18:0), EC 1.3.1.9
   H+ + NADH + trans-octadec-2-enoyl-[acyl-carrier protein] -> NAD+ + Octadecanoyl-ACP (n-C18:0ACP)  (cytosol)
   Genes: HMPREF1066_RS16430

62. 4-methyl-trans-pent-2-enoyl-ACPNAD+ oxidoreductase (A-specific), EC 1.3.1.9
   4-methyl-trans-pent-2-enoyl-ACP + H+ + NADH -> 4-methyl-pentanoyl-ACP + NAD+  (cytosol)
   Genes: HMPREF1066_RS16430

63. 4-methyl-pentanoyl-ACPmalonyl-[acyl-carrier-protein] C-acyltransferase (decarboxylating), EC 2.3.1.41
   4-methyl-pentanoyl-ACP + H+ + Malonyl-[acyl-carrier protein] -> 6-methyl-3-oxo-heptanoyl-ACP + acyl carrier protein + CO2  (cytosol)
   Genes: (HMPREF1066_RS00695 or HMPREF1066_RS07040) and HMPREF1066_RS20025

64. 6-methyl-3-oxo-heptanoyl-ACPNADP+ oxidoreductase, EC 1.1.1.100
   6-methyl-3-oxo-heptanoyl-ACP + H+ + NADPH <-> 6-methyl-3-hydroxy-heptanoyl-ACP + NADP+  (cytosol)
   Genes: HMPREF1066_RS00155 or HMPREF1066_RS12555 or HMPREF1066_RS04860

65. 6-methyl-trans-hept-2-enoyl-ACPNAD+ oxidoreductase (A-specific), EC 1.3.1.9
   6-methyl-trans-hept-2-enoyl-ACP + H+ + NADH -> 6-methyl-heptanoyl-ACP + NAD+  (cytosol)
   Genes: HMPREF1066_RS16430

66. 6-methyl-heptanoyl-ACPmalonyl-[acyl-carrier-protein] C-acyltransferase (decarboxylating), EC 2.3.1.41
   6-methyl-heptanoyl-ACP + H+ + Malonyl-[acyl-carrier protein] -> 8-methyl-3-oxo-nonanoyl-ACP + acyl carrier protein + CO2  (cytosol)
   Genes: HMPREF1066_RS20025 and (HMPREF1066_RS00695 or HMPREF1066_RS07040)

67. 8-methyl-3-oxo-nonanoyl-ACPNADP+ oxidoreductase, EC 1.1.1.100
   8-methyl-3-oxo-nonanoyl-ACP + H+ + NADPH <-> 8-methyl-3-hydroxy-nonanoyl-ACP + NADP+  (cytosol)
   Genes: HMPREF1066_RS04860 or HMPREF1066_RS12555 or HMPREF1066_RS00155

68. 8-methyl-trans-non-2-enoyl-ACPNAD+ oxidoreductase (A-specific), EC 1.3.1.9
   8-methyl-trans-non-2-enoyl-ACP + H+ + NADH -> 8-methyl-nonanoyl-ACP + NAD+  (cytosol)
   Genes: HMPREF1066_RS16430

69. 8-methyl-nonanoyl-ACPmalonyl-[acyl-carrier-protein] C-acyltransferase (decarboxylating), EC 2.3.1.41
   8-methyl-nonanoyl-ACP + H+ + Malonyl-[acyl-carrier protein] -> 10-methyl-3-oxo-undecanoyl-ACP + acyl carrier protein + CO2  (cytosol)
   Genes: (HMPREF1066_RS07040 or HMPREF1066_RS00695) and HMPREF1066_RS20025

70. 10-methyl-3-oxo-undecanoyl-ACPNADP+ oxidoreductase, EC 1.1.1.100
   10-methyl-3-oxo-undecanoyl-ACP + H+ + NADPH <-> 10-methyl-3-hydroxy-undecanoyl-ACP + NADP+  (cytosol)
   Genes: HMPREF1066_RS04860 or HMPREF1066_RS12555 or HMPREF1066_RS00155

71. Fatty-Acid- Coenzyme A Ligase (Tetradecanoate), EC 6.2.1.3
   ATP + CoA + tetradecanoate (n-C14:0) -> AMP + Diphosphate + Tetradecanoyl-CoA (n-C14:0CoA)  (cytosol)
   Genes: WP_005790938.1 or HMPREF1066_RS12645 or HMPREF1066_RS03140 or HMPREF1066_RS19365 or WP_010992898.1 or HMPREF1066_RS00410 or WP_005786798.1 or HMPREF1066_RS11130 or WP_005784128.1

72. C160 Fatty Acid Activation, EC 6.2.1.3
   ATP + CoA + Hexadecanoate (n-C16:0) -> AMP + Palmitoyl-CoA (n-C16:0CoA) + Diphosphate  (cytosol)
   Genes: WP_005786798.1 or HMPREF1066_RS00410 or WP_005784128.1 or HMPREF1066_RS11130 or WP_005790938.1 or HMPREF1066_RS12645 or HMPREF1066_RS03140 or HMPREF1066_RS19365 or WP_010992898.1

73. Fatty-Acid- Coenzyme A Ligase (Hexadecenoate)
   ATP + CoA + Hexadecenoate (n-C16:1) <-> AMP + Hexadecenoyl-CoA (n-C16:1CoA) + Diphosphate  (cytosol)
   Genes: HMPREF1066_RS12645 or HMPREF1066_RS03140 or WP_005790938.1 or WP_010992898.1 or HMPREF1066_RS19365 or WP_005784128.1 or HMPREF1066_RS11130 or WP_005786798.1 or HMPREF1066_RS00410

74. C180 Fatty Acid Activation, EC 6.2.1.3
   ATP + CoA + octadecanoate (n-C18:0) -> AMP + Diphosphate + Stearoyl-CoA (n-C18:0CoA)  (cytosol)
   Genes: HMPREF1066_RS11130 or WP_005784128.1 or HMPREF1066_RS00410 or WP_005786798.1 or HMPREF1066_RS03140 or HMPREF1066_RS12645 or WP_005790938.1 or WP_010992898.1 or HMPREF1066_RS19365

75. C181 Fatty Acid Activation, EC 6.2.1.3
   ATP + CoA + octadecenoate (n-C18:1) -> AMP + Octadecenoyl-CoA (n-C18:1CoA) + Diphosphate  (cytosol)
   Genes: HMPREF1066_RS19365 or WP_010992898.1 or WP_005790938.1 or HMPREF1066_RS12645 or HMPREF1066_RS03140 or WP_005786798.1 or HMPREF1066_RS00410 or WP_005784128.1 or HMPREF1066_RS11130

76. fatty-acid--CoA ligase (ANTEISO15), EC 6.2.1.3
   ATP + CoA + Fatty acid (Anteiso-C15:0) <-> fa4coa,Anteiso-C15:0 CoA Anteisopentadecanoyl-CoA + AMP + Diphosphate  (cytosol)
   Genes: WP_005790938.1 or HMPREF1066_RS03140 or HMPREF1066_RS12645 or HMPREF1066_RS19365 or WP_010992898.1 or WP_005786798.1 or HMPREF1066_RS00410 or WP_005784128.1 or HMPREF1066_RS11130

77. fatty-acid--CoA ligase (ANTEISO17), EC 6.2.1.3
   ATP + CoA + Fatty acid (Anteiso-C17:0) <-> fa12coa,Anteiso-C17:0 CoA Anteisoheptadecanoyl-CoA + AMP + Diphosphate  (cytosol)
   Genes: WP_005790938.1 or HMPREF1066_RS03140 or HMPREF1066_RS12645 or HMPREF1066_RS19365 or WP_010992898.1 or HMPREF1066_RS00410 or WP_005786798.1 or HMPREF1066_RS11130 or WP_005784128.1

78. fatty-acid--CoA ligase (ISO14), EC 6.2.1.3
   ATP + CoA + Fatty acid (Iso-C14:0) <-> AMP + fa1coa,Iso-C14:0 CoA Isotetradecanoyl-CoA + Diphosphate  (cytosol)
   Genes: HMPREF1066_RS03140 or HMPREF1066_RS12645 or WP_005790938.1 or WP_010992898.1 or HMPREF1066_RS19365 or WP_005784128.1 or HMPREF1066_RS11130 or WP_005786798.1 or HMPREF1066_RS00410

79. fatty-acid--CoA ligase (ISO15), EC 6.2.1.3
   ATP + CoA + Fatty acid (Iso-C15:0) <-> AMP + fa3coa,Iso-C15:0 CoA Isopentadecanoyl-CoA + Diphosphate  (cytosol)
   Genes: HMPREF1066_RS03140 or HMPREF1066_RS12645 or WP_005790938.1 or WP_010992898.1 or HMPREF1066_RS19365 or WP_005784128.1 or HMPREF1066_RS11130 or WP_005786798.1 or HMPREF1066_RS00410

80. fatty-acid--CoA ligase (ISO16), EC 6.2.1.3
   ATP + CoA + Fatty acid (iso-C16:0) <-> AMP + fa6coa,Iso-C16:0 CoA Isohexadecanoyl-CoA + Diphosphate  (cytosol)
   Genes: WP_010992898.1 or HMPREF1066_RS19365 or HMPREF1066_RS12645 or HMPREF1066_RS03140 or WP_005790938.1 or HMPREF1066_RS11130 or WP_005784128.1 or HMPREF1066_RS00410 or WP_005786798.1

81. fatty-acid--CoA ligase (ISO17), EC 6.2.1.3
   ATP + CoA + Fatty acid (Iso-C17:0) <-> AMP + fa11coa, Iso-C17:0 CoA Isoheptadecanoyl-CoA + Diphosphate  (cytosol)
   Genes: HMPREF1066_RS03140 or HMPREF1066_RS12645 or WP_005790938.1 or WP_010992898.1 or HMPREF1066_RS19365 or WP_005784128.1 or HMPREF1066_RS11130 or WP_005786798.1 or HMPREF1066_RS00410

82. beta-ketoacyl-ACP synthase, EC 2.3.1.41
   Acetyl-ACP + H+ + Malonyl-[acyl-carrier protein] -> acyl carrier protein + Acetoacetyl-ACP + CO2  (cytosol)
   Genes: ((HMPREF1066_RS07040 or HMPREF1066_RS00695) and HMPREF1066_RS20025) or HMPREF1066_RS05595

83. 3-oxoacyl-[acyl-carrier-protein] reductase (n-C4:0), EC 1.1.1.100
   Acetoacetyl-ACP + H+ + NADPH <-> (3R)-3-Hydroxyacyl-[acyl-carrier protein] + NADP+  (cytosol)
   Genes: HMPREF1066_RS12555 or HMPREF1066_RS04860 or HMPREF1066_RS00155

84. 3-hydroxyacyl-[acyl-carrier-protein] dehydratase (n-C4:0), EC 4.2.1.59
   (3R)-3-Hydroxyacyl-[acyl-carrier protein] -> But-2-enoyl-[acyl-carrier protein] + H2O  (cytosol)

85. enoyl-[acyl-carrier-protein] reductase (NADH) (n-C4:0), EC 1.3.1.9
   But-2-enoyl-[acyl-carrier protein] + H+ + NADH -> Butyryl-ACP (n-C4:0ACP) + NAD+  (cytosol)
   Genes: HMPREF1066_RS16430

86. 3-oxoacyl-[acyl-carrier-protein] synthase (n-C6:0), EC 2.3.1.41
   Butyryl-ACP (n-C4:0ACP) + H+ + Malonyl-[acyl-carrier protein] -> 3-Oxohexanoyl-[acyl-carrier protein] + acyl carrier protein + CO2  (cytosol)
   Genes: ((HMPREF1066_RS00695 or HMPREF1066_RS07040) and HMPREF1066_RS20025) or HMPREF1066_RS05595

87. 3-oxoacyl-[acyl-carrier-protein] reductase (n-C6:0), EC 1.1.1.100
   3-Oxohexanoyl-[acyl-carrier protein] + H+ + NADPH <-> (R)-3-Hydroxyhexanoyl-[acyl-carrier protein] + NADP+  (cytosol)
   Genes: HMPREF1066_RS04860 or HMPREF1066_RS12555 or HMPREF1066_RS00155

88. 3-hydroxyacyl-[acyl-carrier-protein] dehydratase (n-C6:0), EC 4.2.1.59
   (R)-3-Hydroxyhexanoyl-[acyl-carrier protein] -> H2O + trans-Hex-2-enoyl-[acyl-carrier protein]  (cytosol)

89. enoyl-[acyl-carrier-protein] reductase (NADH) (n-C6:0), EC 1.3.1.9
   H+ + NADH + trans-Hex-2-enoyl-[acyl-carrier protein] -> Hexanoyl-ACP (n-C6:0ACP) + NAD+  (cytosol)
   Genes: HMPREF1066_RS16430

90. 3-oxoacyl-[acyl-carrier-protein] synthase (n-C8:0), EC 2.3.1.41
   H+ + Hexanoyl-ACP (n-C6:0ACP) + Malonyl-[acyl-carrier protein] -> 3-Oxooctanoyl-[acyl-carrier protein] + acyl carrier protein + CO2  (cytosol)
   Genes: (HMPREF1066_RS20025 and (HMPREF1066_RS07040 or HMPREF1066_RS00695)) or HMPREF1066_RS05595

91. 3-oxoacyl-[acyl-carrier-protein] reductase (n-C8:0), EC 1.1.1.100
   3-Oxooctanoyl-[acyl-carrier protein] + H+ + NADPH <-> (R)-3-Hydroxyoctanoyl-[acyl-carrier protein] + NADP+  (cytosol)
   Genes: HMPREF1066_RS04860 or HMPREF1066_RS12555 or HMPREF1066_RS00155

92. 3-hydroxyacyl-[acyl-carrier-protein] dehydratase (n-C8:0), EC 4.2.1.59
   (R)-3-Hydroxyoctanoyl-[acyl-carrier protein] -> H2O + trans-Oct-2-enoyl-[acyl-carrier protein]  (cytosol)

93. enoyl-[acyl-carrier-protein] reductase (NADH) (n-C8:0), EC 1.3.1.9
   H+ + NADH + trans-Oct-2-enoyl-[acyl-carrier protein] -> NAD+ + Octanoyl-ACP (n-C8:0ACP)  (cytosol)
   Genes: HMPREF1066_RS16430

94. 3-oxoacyl-[acyl-carrier-protein] synthase (n-C10:0), EC 2.3.1.41
   H+ + Malonyl-[acyl-carrier protein] + Octanoyl-ACP (n-C8:0ACP) -> 3-Oxodecanoyl-[acyl-carrier protein] + acyl carrier protein + CO2  (cytosol)
   Genes: ((HMPREF1066_RS00695 or HMPREF1066_RS07040) and HMPREF1066_RS20025) or HMPREF1066_RS05595

95. 3-oxoacyl-[acyl-carrier-protein] reductase (n-C10:0), EC 1.1.1.100
   3-Oxodecanoyl-[acyl-carrier protein] + H+ + NADPH <-> (R)-3-Hydroxydecanoyl-[acyl-carrier protein] + NADP+  (cytosol)
   Genes: HMPREF1066_RS04860 or HMPREF1066_RS12555 or HMPREF1066_RS00155

96. 3-hydroxyacyl-[acyl-carrier-protein] dehydratase (n-C10:0), EC 4.2.1.59
   (R)-3-Hydroxydecanoyl-[acyl-carrier protein] -> H2O + trans-Dec-2-enoyl-[acyl-carrier protein]  (cytosol)

97. enoyl-[acyl-carrier-protein] reductase (NADH) (n-C10:0), EC 1.3.1.9
   H+ + NADH + trans-Dec-2-enoyl-[acyl-carrier protein] -> Decanoyl-ACP (n-C10:0ACP) + NAD+  (cytosol)
   Genes: HMPREF1066_RS16430

98. 3-oxoacyl-[acyl-carrier-protein] synthase (n-C12:0), EC 2.3.1.41
   Decanoyl-ACP (n-C10:0ACP) + H+ + Malonyl-[acyl-carrier protein] -> 3-Oxododecanoyl-[acyl-carrier protein] + acyl carrier protein + CO2  (cytosol)
   Genes: ((HMPREF1066_RS00695 or HMPREF1066_RS07040) and HMPREF1066_RS20025) or HMPREF1066_RS05595

99. 3-oxoacyl-[acyl-carrier-protein] reductase (n-C12:0), EC 1.1.1.100
   3-Oxododecanoyl-[acyl-carrier protein] + H+ + NADPH <-> (R)-3-Hydroxydodecanoyl-[acyl-carrier protein] + NADP+  (cytosol)
   Genes: HMPREF1066_RS00155 or HMPREF1066_RS04860 or HMPREF1066_RS12555

100. 3-hydroxyacyl-[acyl-carrier-protein] dehydratase (n-C12:0), EC 4.2.1.59
   (R)-3-Hydroxydodecanoyl-[acyl-carrier protein] -> H2O + trans-Dodec-2-enoyl-[acyl-carrier protein]  (cytosol)

101. enoyl-[acyl-carrier-protein] reductase (NADH) (n-C12:0), EC 1.3.1.9
   H+ + NADH + trans-Dodec-2-enoyl-[acyl-carrier protein] -> Dodecanoyl-ACP (n-C12:0ACP) + NAD+  (cytosol)
   Genes: HMPREF1066_RS16430

102. 3-oxoacyl-[acyl-carrier-protein] synthase (n-C14:0), EC 2.3.1.41
   Dodecanoyl-ACP (n-C12:0ACP) + H+ + Malonyl-[acyl-carrier protein] -> 3-Oxotetradecanoyl-[acyl-carrier protein] + acyl carrier protein + CO2  (cytosol)
   Genes: (HMPREF1066_RS20025 and (HMPREF1066_RS00695 or HMPREF1066_RS07040)) or HMPREF1066_RS05595

103. 3-oxoacyl-[acyl-carrier-protein] reductase (n-C14:0), EC 1.1.1.100
   3-Oxotetradecanoyl-[acyl-carrier protein] + H+ + NADPH <-> (R)-3-Hydroxytetradecanoyl-[acyl-carrier protein] + NADP+  (cytosol)
   Genes: HMPREF1066_RS12555 or HMPREF1066_RS04860 or HMPREF1066_RS00155

104. 3-hydroxyacyl-[acyl-carrier-protein] dehydratase (n-C14:0), EC 4.2.1.59
   (R)-3-Hydroxytetradecanoyl-[acyl-carrier protein] -> H2O + trans-Tetradec-2-enoyl-[acyl-carrier protein]  (cytosol)

105. enoyl-[acyl-carrier-protein] reductase (NADH) (n-C14:0), EC 1.3.1.9
   H+ + NADH + trans-Tetradec-2-enoyl-[acyl-carrier protein] -> Myristoyl-ACP (n-C14:0ACP) + NAD+  (cytosol)
   Genes: HMPREF1066_RS16430

106. 3-oxoacyl-[acyl-carrier-protein] synthase (n-C16:0), EC 2.3.1.41
   H+ + Malonyl-[acyl-carrier protein] + Myristoyl-ACP (n-C14:0ACP) -> 3-Oxohexadecanoyl-[acyl-carrier protein] + acyl carrier protein + CO2  (cytosol)
   Genes: ((HMPREF1066_RS07040 or HMPREF1066_RS00695) and HMPREF1066_RS20025) or HMPREF1066_RS05595

107. 3-oxoacyl-[acyl-carrier-protein] reductase (n-C16:0), EC 1.1.1.100
   3-Oxohexadecanoyl-[acyl-carrier protein] + H+ + NADPH <-> R-3-hydroxypalmitoyl-[acyl-carrier protein] + NADP+  (cytosol)
   Genes: HMPREF1066_RS00155 or HMPREF1066_RS12555 or HMPREF1066_RS04860

108. Palmitoyl Coenzyme A Hydrolase
   arachidyl coenzyme A + H2O <-> arachidate + CoA + H+  (cytosol)
   Genes: HMPREF1066_RS02915

Genes: HMPREF1066_RS04860, HMPREF1066_RS12555, HMPREF1066_RS00155, HMPREF1066_RS00695, HMPREF1066_RS07040, HMPREF1066_RS20025, HMPREF1066_RS05595, HMPREF1066_RS16430, WP_005790938.1, HMPREF1066_RS12645, HMPREF1066_RS03140, HMPREF1066_RS19365, WP_010992898.1, HMPREF1066_RS00410, WP_005786798.1, HMPREF1066_RS11130, WP_005784128.1, HMPREF1066_RS02915